One carbon pool by folate - Mycobacterium tuberculosis RGTB327
KEGG pathway mtg00670
Organism: Mycobacterium tuberculosis RGTB327 (Prokaryotes > Bacteria > Actinomycetota > Mycobacterium)
The steps and any description are KEGG's general ones. This genome's genes are matched to them by orthology.
Class: Metabolism > Metabolism of cofactors and vitamins

C1-unit interconversion, prokaryotes (module M00140, partly present):
1. Tetrahydrofolate <=> 5,10-Methylenetetrahydrofolate. 5,10-Methylenetetrahydrofolate + Glycine + H2O <=> Tetrahydrofolate + L-Serine (R00945, EC 2.1.2.1). Catalysed by glycine hydroxymethyltransferase: glyA (MRGA327_00455), glyA (MRGA327_06845).
2. 5,10-Methylenetetrahydrofolate <=> 5,10-Methenyltetrahydrofolate. 5,10-Methylenetetrahydrofolate + NADP+ <=> 5,10-Methenyltetrahydrofolate + NADPH (R01220, EC 1.5.1.5). Catalysed by methylenetetrahydrofolate dehydrogenase (NADP+) / methenyltetrahydrofolate cyclohydrolase: MRGA327_20700.
3. 5,10-Methenyltetrahydrofolate <=> 10-Formyltetrahydrofolate. 5,10-Methenyltetrahydrofolate + H2O <=> 10-Formyltetrahydrofolate + H+ (R01655, EC 3.5.4.9). Catalysed by methylenetetrahydrofolate dehydrogenase (NADP+) / methenyltetrahydrofolate cyclohydrolase: MRGA327_20700.
4. 10-Formyltetrahydrofolate <=> Tetrahydrofolate. Reaction R00943. No gene is listed for this step.

Methionine degradation (module M00035, partly present):
1. L-Methionine => S-Adenosyl-L-methionine. Orthophosphate + Diphosphate + S-Adenosyl-L-methionine <=> ATP + L-Methionine + H2O (R00177, EC 2.5.1.6). Catalysed by S-adenosylmethionine synthetase: MRGA327_08720.
2. S-Adenosyl-L-methionine => S-Adenosyl-L-homocysteine. Reaction R04858. No gene is listed for this step.
3. S-Adenosyl-L-homocysteine => L-Homocysteine. Reaction R00192. No gene is listed for this step.
4. L-Serine + L-Homocysteine => L-Cystathionine. L-Serine + L-Homocysteine <=> L-Cystathionine + H2O (R01290, EC 4.2.1.22). Catalysed by cystathionine beta-synthase: MRGA327_06725.

Further reactions:
* Tetrahydrofolate <=> 5,10-Methylenetetrahydrofolate. [Protein]-S8-aminomethyldihydrolipoyllysine + Tetrahydrofolate <=> Dihydrolipoylprotein + 5,10-Methylenetetrahydrofolate + Ammonia (R04125, EC 2.1.2.10). Catalysed by glycine cleavage system T protein (aminomethyltransferase): gcvT (MRGA327_13635).
* 5,10-Methylenetetrahydrofolate <=> Tetrahydrofolate. 5,10-Methylenetetrahydrofolate + dUMP + NADPH + H+ <=> Tetrahydrofolate + dTMP + NADP+ (R06613, EC 2.1.1.148). Catalysed by thymidylate synthase (FAD): thyX (MRGA327_16890).
* 5,10-Methenyltetrahydrofolate => Folinic acid. Folinic acid <=> 5,10-Methenyltetrahydrofolate + H2O (R02300, EC 2.1.2.10). Catalysed by glycine cleavage system T protein (aminomethyltransferase): gcvT.
* Folinic acid => 5,10-Methenyltetrahydrofolate. ATP + Folinic acid + H+ <=> ADP + Orthophosphate + 5,10-Methenyltetrahydrofolate (R02301, EC 6.3.3.2). Catalysed by 5-formyltetrahydrofolate cyclo-ligase: MRGA327_06235.
* 5,10-Methenyltetrahydrofolate => Tetrahydrofolate. 5'-Phosphoribosylglycinamide + 5,10-Methenyltetrahydrofolate + H2O <=> 5'-Phosphoribosyl-N-formylglycinamide + Tetrahydrofolate (R04326, EC 2.1.2.2). Catalysed by phosphoribosylglycinamide formyltransferase 1: purN (MRGA327_06010).
* 10-Formyltetrahydrofolate => Tetrahydrofolate. 10-Formyltetrahydrofolate + H2O <=> Formate + Tetrahydrofolate (R00944, EC 3.5.1.10). Catalysed by formyltetrahydrofolate deformylase: purU (MRGA327_18220).
* 10-Formyltetrahydrofolate <=> Tetrahydrofolate. 10-Formyltetrahydrofolate + 5'-Phosphoribosylglycinamide <=> Tetrahydrofolate + 5'-Phosphoribosyl-N-formylglycinamide (R04325, EC 2.1.2.2). Catalysed by phosphoribosylglycinamide formyltransferase 1: purN.
* 10-Formyltetrahydrofolate <=> Tetrahydrofolate. 10-Formyltetrahydrofolate + 1-(5'-Phosphoribosyl)-5-amino-4-imidazolecarboxamide <=> Tetrahydrofolate + 1-(5'-Phosphoribosyl)-5-formamido-4-imidazolecarboxamide (R04560, EC 2.1.2.3). Catalysed by phosphoribosylaminoimidazolecarboxamide formyltransferase / IMP cyclohydrolase: purH (MRGA327_06015).
* L-Homocysteine => L-Methionine. S-Methyl-L-methionine + L-Homocysteine <=> 2 L-Methionine (R11063, EC 2.1.1.10). Catalysed by homocysteine S-methyltransferase: mmuM (MRGA327_15160).

Other genes on the map:
* MRGA327_11330: glycine dehydrogenase [K00281; EC 1.4.4.2]
* MRGA327_02925: dihydrolipoamide dehydrogenase [K00382; EC 1.8.1.4]
* MRGA327_11305: glycine cleavage system protein H [K02437]

Modules complete in this genome:
* Glycine cleavage system (M00621)
